Glycerophospholipid metabolism in Saccharomyces cerevisiae S288C (part 4 of 5)
Subsystem of sboModelWorkspacePostProteins (franciscozorrilla/Chalmers-iGEM2018), a genome-scale metabolic model of Saccharomyces cerevisiae S288C. It holds 572 reactions and 41 genes.

323. MLCL (1-16:0, 2-18:1, 4-16:1):PC (1-18:1, 2-16:1) acyltransferase, mitochondrial membrane (r_2783), EC 2.3.1.23
   monolysocardiolipin (1-16:0, 2-18:1, 4-16:1) + phosphatidylcholine (1-18:1, 2-16:1) ⇌ cardiolipin (1-16:0, 2-18:1, 3-16:1, 4-16:1) + 1-acylglycerophosphocholine (18:1)  (mitochondrial membrane)
   Genes: TAZ1

324. MLCL (1-18:0, 2-16:1, 4-18:1):PC (1-18:1, 2-18:1) acyltransferase, mitochondrial membrane (r_2763), EC 2.3.1.23
   monolysocardiolipin (1-18:0, 2-16:1, 4-18:1) + phosphatidylcholine (1-18:1, 2-18:1) ⇌ 1-acylglycerophosphocholine (18:1) + cardiolipin (1-18:0, 2-16:1, 3-18:1, 4-18:1)  (mitochondrial membrane)
   Genes: TAZ1

325. MLCL (1-18:1, 2-16:1, 4-18:1):PC (1-18:1, 2-18:1) acyltransferase, mitochondrial membrane (r_2779), EC 2.3.1.23
   monolysocardiolipin (1-18:1, 2-16:1, 4-18:1) + phosphatidylcholine (1-18:1, 2-18:1) ⇌ 1-acylglycerophosphocholine (18:1) + cardiolipin (1-18:1, 2-16:1, 3-18:1, 4-18:1)  (mitochondrial membrane)
   Genes: TAZ1

326. MLCL (1-16:0, 2-18:1, 4-16:1):PC (1-18:1, 2-18:1) acyltransferase, mitochondrial membrane (r_2787), EC 2.3.1.23
   monolysocardiolipin (1-16:0, 2-18:1, 4-16:1) + phosphatidylcholine (1-18:1, 2-18:1) ⇌ cardiolipin (1-16:0, 2-18:1, 3-18:1, 4-16:1) + 1-acylglycerophosphocholine (18:1)  (mitochondrial membrane)
   Genes: TAZ1

327. CL (1-16:0, 2-18:1, 3-18:1, 4-16:1) phospholipase (1-position), mitochondrial membrane (r_2599), EC 3.5.1.-
   H2O + cardiolipin (1-16:0, 2-18:1, 3-18:1, 4-16:1) → H+ + palmitate + monolysocardiolipin (2-18:1, 3-18:1, 4-16:1)  (mitochondrial membrane)
   Genes: CLD1

328. MLCL (1-16:0, 2-18:1, 4-16:1):PC (1-16:0, 2-18:1) acyltransferase, mitochondrial membrane (r_2784), EC 2.3.1.23
   monolysocardiolipin (1-16:0, 2-18:1, 4-16:1) + phosphatidylcholine (1-16:0, 2-18:1) ⇌ cardiolipin (1-16:0, 2-18:1, 3-18:1, 4-16:1) + 1-acylglycerophosphocholine (16:0)  (mitochondrial membrane)
   Genes: TAZ1

329. MLCL (1-16:0, 2-18:1, 4-16:1):PC (1-16:1, 2-18:1) acyltransferase, mitochondrial membrane (r_2785), EC 2.3.1.23
   monolysocardiolipin (1-16:0, 2-18:1, 4-16:1) + phosphatidylcholine (1-16:1, 2-18:1) ⇌ cardiolipin (1-16:0, 2-18:1, 3-18:1, 4-16:1) + 1-acylglycerophosphocholine (16:1)  (mitochondrial membrane)
   Genes: TAZ1

330. MLCL (1-16:0, 2-18:1, 4-16:1):PC (1-18:0, 2-18:1) acyltransferase, mitochondrial membrane (r_2786), EC 2.3.1.23
   monolysocardiolipin (1-16:0, 2-18:1, 4-16:1) + phosphatidylcholine (1-18:0, 2-18:1) ⇌ cardiolipin (1-16:0, 2-18:1, 3-18:1, 4-16:1) + 1-acylglycerophosphocholine (18:0)  (mitochondrial membrane)
   Genes: TAZ1

331. MLCL (1-16:0, 2-18:1, 4-18:1):PC (1-18:0, 2-16:1) acyltransferase, mitochondrial membrane (r_2790), EC 2.3.1.23
   monolysocardiolipin (1-16:0, 2-18:1, 4-18:1) + phosphatidylcholine (1-18:0, 2-16:1) ⇌ cardiolipin (1-16:0, 2-18:1, 3-16:1, 4-18:1) + 1-acylglycerophosphocholine (18:0)  (mitochondrial membrane)
   Genes: TAZ1

332. CL (1-16:0, 2-18:1, 3-16:1, 4-18:1) phospholipase (1-position), mitochondrial membrane (r_2601), EC 3.5.1.-
   H2O + cardiolipin (1-16:0, 2-18:1, 3-16:1, 4-18:1) → H+ + palmitate + monolysocardiolipin (2-18:1, 3-16:1, 4-18:1)  (mitochondrial membrane)
   Genes: CLD1

333. MLCL (2-18:1, 3-16:1, 4-18:1):PC (1-16:1, 2-18:1) acyltransferase, mitochondrial membrane (r_2713), EC 2.3.1.23
   monolysocardiolipin (2-18:1, 3-16:1, 4-18:1) + phosphatidylcholine (1-16:1, 2-18:1) ⇌ 1-acylglycerophosphocholine (16:1) + cardiolipin (1-18:1, 2-18:1, 3-16:1, 4-18:1)  (mitochondrial membrane)
   Genes: TAZ1

334. MLCL (2-18:1, 3-16:0, 4-18:1):PC (1-16:1, 2-18:1) acyltransferase, mitochondrial membrane (r_2705), EC 2.3.1.23
   monolysocardiolipin (2-18:1, 3-16:0, 4-18:1) + phosphatidylcholine (1-16:1, 2-18:1) ⇌ 1-acylglycerophosphocholine (16:1) + cardiolipin (1-18:1, 2-18:1, 3-16:0, 4-18:1)  (mitochondrial membrane)
   Genes: TAZ1

335. MLCL (1-16:0, 2-16:1, 4-18:1):PC (1-16:1, 2-18:1) acyltransferase, mitochondrial membrane (r_2729), EC 2.3.1.23
   monolysocardiolipin (1-16:0, 2-16:1, 4-18:1) + phosphatidylcholine (1-16:1, 2-18:1) ⇌ 1-acylglycerophosphocholine (16:1) + cardiolipin (1-16:0, 2-16:1, 3-18:1, 4-18:1)  (mitochondrial membrane)
   Genes: TAZ1

336. MLCL (1-16:1, 2-16:1, 4-18:1):PC (1-16:1, 2-18:1) acyltransferase, mitochondrial membrane (r_2745), EC 2.3.1.23
   monolysocardiolipin (1-16:1, 2-16:1, 4-18:1) + phosphatidylcholine (1-16:1, 2-18:1) ⇌ 1-acylglycerophosphocholine (16:1) + cardiolipin (1-16:1, 2-16:1, 3-18:1, 4-18:1)  (mitochondrial membrane)
   Genes: TAZ1

337. MLCL (1-18:0, 2-16:1, 4-18:1):PC (1-16:1, 2-18:1) acyltransferase, mitochondrial membrane (r_2761), EC 2.3.1.23
   monolysocardiolipin (1-18:0, 2-16:1, 4-18:1) + phosphatidylcholine (1-16:1, 2-18:1) ⇌ 1-acylglycerophosphocholine (16:1) + cardiolipin (1-18:0, 2-16:1, 3-18:1, 4-18:1)  (mitochondrial membrane)
   Genes: TAZ1

338. MLCL (1-18:1, 2-16:1, 4-18:1):PC (1-16:1, 2-18:1) acyltransferase, mitochondrial membrane (r_2777), EC 2.3.1.23
   monolysocardiolipin (1-18:1, 2-16:1, 4-18:1) + phosphatidylcholine (1-16:1, 2-18:1) ⇌ 1-acylglycerophosphocholine (16:1) + cardiolipin (1-18:1, 2-16:1, 3-18:1, 4-18:1)  (mitochondrial membrane)
   Genes: TAZ1

339. MLCL (1-16:0, 2-18:1, 4-18:1):PC (1-16:1, 2-16:1) acyltransferase, mitochondrial membrane (r_2789), EC 2.3.1.23
   monolysocardiolipin (1-16:0, 2-18:1, 4-18:1) + phosphatidylcholine (1-16:1, 2-16:1) ⇌ cardiolipin (1-16:0, 2-18:1, 3-16:1, 4-18:1) + 1-acylglycerophosphocholine (16:1)  (mitochondrial membrane)
   Genes: TAZ1

340. MLCL (1-16:0, 2-18:1, 4-18:1):PC (1-16:0, 2-16:1) acyltransferase, mitochondrial membrane (r_2788), EC 2.3.1.23
   monolysocardiolipin (1-16:0, 2-18:1, 4-18:1) + phosphatidylcholine (1-16:0, 2-16:1) ⇌ cardiolipin (1-16:0, 2-18:1, 3-16:1, 4-18:1) + 1-acylglycerophosphocholine (16:0)  (mitochondrial membrane)
   Genes: TAZ1

341. MLCL (1-16:0, 2-18:1, 4-18:1):PC (1-18:1, 2-16:1) acyltransferase, mitochondrial membrane (r_2791), EC 2.3.1.23
   monolysocardiolipin (1-16:0, 2-18:1, 4-18:1) + phosphatidylcholine (1-18:1, 2-16:1) ⇌ cardiolipin (1-16:0, 2-18:1, 3-16:1, 4-18:1) + 1-acylglycerophosphocholine (18:1)  (mitochondrial membrane)
   Genes: TAZ1

342. MLCL (1-16:0, 2-18:1, 4-18:1):PC (1-18:1, 2-18:1) acyltransferase, mitochondrial membrane (r_2795), EC 2.3.1.23
   monolysocardiolipin (1-16:0, 2-18:1, 4-18:1) + phosphatidylcholine (1-18:1, 2-18:1) ⇌ 1-acylglycerophosphocholine (18:1) + cardiolipin (1-16:0, 2-18:1, 3-18:1, 4-18:1)  (mitochondrial membrane)
   Genes: TAZ1

343. MLCL (1-16:1, 2-18:1, 4-18:1):PC (1-18:1, 2-18:1) acyltransferase, mitochondrial membrane (r_2811), EC 2.3.1.23
   monolysocardiolipin (1-16:1, 2-18:1, 4-18:1) + phosphatidylcholine (1-18:1, 2-18:1) ⇌ 1-acylglycerophosphocholine (18:1) + cardiolipin (1-16:1, 2-18:1, 3-18:1, 4-18:1)  (mitochondrial membrane)
   Genes: TAZ1

344. MLCL (1-16:1, 2-18:1, 4-18:1):PC (1-16:0, 2-18:1) acyltransferase, mitochondrial membrane (r_2808), EC 2.3.1.23
   monolysocardiolipin (1-16:1, 2-18:1, 4-18:1) + phosphatidylcholine (1-16:0, 2-18:1) ⇌ 1-acylglycerophosphocholine (16:0) + cardiolipin (1-16:1, 2-18:1, 3-18:1, 4-18:1)  (mitochondrial membrane)
   Genes: TAZ1

345. MLCL (1-16:0, 2-18:1, 4-18:1):PC (1-16:0, 2-18:1) acyltransferase, mitochondrial membrane (r_2792), EC 2.3.1.23
   monolysocardiolipin (1-16:0, 2-18:1, 4-18:1) + phosphatidylcholine (1-16:0, 2-18:1) ⇌ 1-acylglycerophosphocholine (16:0) + cardiolipin (1-16:0, 2-18:1, 3-18:1, 4-18:1)  (mitochondrial membrane)
   Genes: TAZ1

346. MLCL (1-16:0, 2-18:1, 4-18:1):PC (1-16:1, 2-18:1) acyltransferase, mitochondrial membrane (r_2793), EC 2.3.1.23
   monolysocardiolipin (1-16:0, 2-18:1, 4-18:1) + phosphatidylcholine (1-16:1, 2-18:1) ⇌ 1-acylglycerophosphocholine (16:1) + cardiolipin (1-16:0, 2-18:1, 3-18:1, 4-18:1)  (mitochondrial membrane)
   Genes: TAZ1

347. MLCL (1-16:1, 2-18:1, 4-18:1):PC (1-16:1, 2-18:1) acyltransferase, mitochondrial membrane (r_2809), EC 2.3.1.23
   monolysocardiolipin (1-16:1, 2-18:1, 4-18:1) + phosphatidylcholine (1-16:1, 2-18:1) ⇌ 1-acylglycerophosphocholine (16:1) + cardiolipin (1-16:1, 2-18:1, 3-18:1, 4-18:1)  (mitochondrial membrane)
   Genes: TAZ1

348. MLCL (1-16:1, 2-18:1, 4-18:1):PC (1-18:0, 2-18:1) acyltransferase, mitochondrial membrane (r_2810), EC 2.3.1.23
   monolysocardiolipin (1-16:1, 2-18:1, 4-18:1) + phosphatidylcholine (1-18:0, 2-18:1) ⇌ 1-acylglycerophosphocholine (18:0) + cardiolipin (1-16:1, 2-18:1, 3-18:1, 4-18:1)  (mitochondrial membrane)
   Genes: TAZ1

349. MLCL (1-16:0, 2-18:1, 4-18:1):PC (1-18:0, 2-18:1) acyltransferase, mitochondrial membrane (r_2794), EC 2.3.1.23
   monolysocardiolipin (1-16:0, 2-18:1, 4-18:1) + phosphatidylcholine (1-18:0, 2-18:1) ⇌ 1-acylglycerophosphocholine (18:0) + cardiolipin (1-16:0, 2-18:1, 3-18:1, 4-18:1)  (mitochondrial membrane)
   Genes: TAZ1

350. CL (1-16:0, 2-16:1, 3-16:0, 4-16:1) phospholipase (3-position), mitochondrial membrane (r_2602), EC 3.5.1.-
   H2O + cardiolipin (1-16:0, 2-16:1, 3-16:0, 4-16:1) → H+ + palmitate + monolysocardiolipin (1-16:0, 2-16:1, 4-16:1)  (mitochondrial membrane)
   Genes: CLD1

351. CL synthase (1-16:1, 2-16:1, 3-16:0, 4-16:1), mitochondrial membrane (r_2554), EC 2.7.8.41
   CDP-diacylglycerol (1-16:1, 2-16:1) + phosphatidylglycerol (1-16:0, 2-16:1) → H+ + CMP + cardiolipin (1-16:1, 2-16:1, 3-16:0, 4-16:1)  (mitochondrial membrane)
   Genes: CRD1

352. CL synthase (1-18:0, 2-16:1, 3-16:0, 4-16:1), mitochondrial membrane (r_2560), EC 2.7.8.41
   CDP-diacylglycerol (1-18:0, 2-16:1) + phosphatidylglycerol (1-16:0, 2-16:1) → H+ + CMP + cardiolipin (1-18:0, 2-16:1, 3-16:0, 4-16:1)  (mitochondrial membrane)
   Genes: CRD1

353. CL (1-18:0, 2-16:1, 3-16:0, 4-16:1) phospholipase (1-position), mitochondrial membrane (r_2590), EC 3.5.1.-
   H2O + cardiolipin (1-18:0, 2-16:1, 3-16:0, 4-16:1) → H+ + monolysocardiolipin (2-16:1, 3-16:0, 4-16:1) + stearate  (mitochondrial membrane)
   Genes: CLD1

354. CL (1-18:0, 2-16:1, 3-16:0, 4-16:1) phospholipase (3-position), mitochondrial membrane (r_2608), EC 3.5.1.-
   H2O + cardiolipin (1-18:0, 2-16:1, 3-16:0, 4-16:1) → H+ + palmitate + monolysocardiolipin (1-18:0, 2-16:1, 4-16:1)  (mitochondrial membrane)
   Genes: CLD1

355. CL synthase (1-18:1, 2-16:1, 3-16:0, 4-16:1), mitochondrial membrane (r_2566), EC 2.7.8.41
   CDP-diacylglycerol (1-18:1, 2-16:1) + phosphatidylglycerol (1-16:0, 2-16:1) → H+ + CMP + cardiolipin (1-18:1, 2-16:1, 3-16:0, 4-16:1)  (mitochondrial membrane)
   Genes: CRD1

356. CL synthase (1-16:0, 2-18:1, 3-16:0, 4-16:1), mitochondrial membrane (r_2572), EC 2.7.8.41
   CDP-diacylglycerol (1-16:0, 2-18:1) + phosphatidylglycerol (1-16:0, 2-16:1) → H+ + CMP + cardiolipin (1-16:0, 2-18:1, 3-16:0, 4-16:1)  (mitochondrial membrane)
   Genes: CRD1

357. CL (1-16:0, 2-18:1, 3-16:0, 4-16:1) phospholipase (1-position), mitochondrial membrane (r_2596), EC 3.5.1.-
   H2O + cardiolipin (1-16:0, 2-18:1, 3-16:0, 4-16:1) → H+ + palmitate + monolysocardiolipin (2-18:1, 3-16:0, 4-16:1)  (mitochondrial membrane)
   Genes: CLD1

358. CL (1-16:0, 2-18:1, 3-16:0, 4-16:1) phospholipase (3-position), mitochondrial membrane (r_2614), EC 3.5.1.-
   H2O + cardiolipin (1-16:0, 2-18:1, 3-16:0, 4-16:1) → H+ + palmitate + monolysocardiolipin (1-16:0, 2-18:1, 4-16:1)  (mitochondrial membrane)
   Genes: CLD1

359. CL synthase (1-16:1, 2-18:1, 3-16:0, 4-16:1), mitochondrial membrane (r_2578), EC 2.7.8.41
   CDP-diacylglycerol (1-16:1, 2-18:1) + phosphatidylglycerol (1-16:0, 2-16:1) → H+ + CMP + cardiolipin (1-16:1, 2-18:1, 3-16:0, 4-16:1)  (mitochondrial membrane)
   Genes: CRD1

360. PG phospholipase C (1-16:0, 2-16:1), mitochondrial membrane (r_3098), EC 3.1.4.-
   H2O + phosphatidylglycerol (1-16:0, 2-16:1) → H+ + glycerol 3-phosphate + diglyceride (1-16:0, 2-16:1)  (mitochondrial membrane)
   Genes: PGC1

361. phosphatidylglycerolphosphate synthase (1-16:1, 2-16:1), mitochondrial membrane (r_2537), EC 2.7.8.5
   CDP-diacylglycerol (1-16:1, 2-16:1) + glycerol 3-phosphate → H+ + CMP + 3-(3-sn-phosphatidyl)-sn-glycerol 1-phosphate (1-16:1, 2-16:1)  (mitochondrial membrane)
   Genes: PGS1

362. PGP phosphatase (1-16:1, 2-16:1), mitochondrial membrane (r_2543), EC 3.1.3.27
   3-(3-sn-phosphatidyl)-sn-glycerol 1-phosphate (1-16:1, 2-16:1) + H2O → phosphate + phosphatidylglycerol (1-16:1, 2-16:1)  (mitochondrial membrane)
   Genes: GEP4

363. CL synthase (1-16:0, 2-16:1, 3-16:1, 4-16:1), mitochondrial membrane (r_2549), EC 2.7.8.41
   CDP-diacylglycerol (1-16:0, 2-16:1) + phosphatidylglycerol (1-16:1, 2-16:1) → H+ + CMP + cardiolipin (1-16:0, 2-16:1, 3-16:1, 4-16:1)  (mitochondrial membrane)
   Genes: CRD1

364. CL synthase (1-16:1, 2-16:1, 3-16:1, 4-16:1), mitochondrial membrane (r_2555), EC 2.7.8.41
   CDP-diacylglycerol (1-16:1, 2-16:1) + phosphatidylglycerol (1-16:1, 2-16:1) → H+ + CMP + cardiolipin (1-16:1, 2-16:1, 3-16:1, 4-16:1)  (mitochondrial membrane)
   Genes: CRD1

365. CL synthase (1-18:0, 2-16:1, 3-16:1, 4-16:1), mitochondrial membrane (r_2561), EC 2.7.8.41
   CDP-diacylglycerol (1-18:0, 2-16:1) + phosphatidylglycerol (1-16:1, 2-16:1) → H+ + CMP + cardiolipin (1-18:0, 2-16:1, 3-16:1, 4-16:1)  (mitochondrial membrane)
   Genes: CRD1

366. CL synthase (1-18:1, 2-16:1, 3-16:1, 4-16:1), mitochondrial membrane (r_2567), EC 2.7.8.41
   CDP-diacylglycerol (1-18:1, 2-16:1) + phosphatidylglycerol (1-16:1, 2-16:1) → H+ + CMP + cardiolipin (1-18:1, 2-16:1, 3-16:1, 4-16:1)  (mitochondrial membrane)
   Genes: CRD1

367. CL synthase (1-16:0, 2-18:1, 3-16:1, 4-16:1), mitochondrial membrane (r_2573), EC 2.7.8.41
   CDP-diacylglycerol (1-16:0, 2-18:1) + phosphatidylglycerol (1-16:1, 2-16:1) → H+ + CMP + cardiolipin (1-16:0, 2-18:1, 3-16:1, 4-16:1)  (mitochondrial membrane)
   Genes: CRD1

368. CL synthase (1-16:1, 2-18:1, 3-16:1, 4-16:1), mitochondrial membrane (r_2579), EC 2.7.8.41
   CDP-diacylglycerol (1-16:1, 2-18:1) + phosphatidylglycerol (1-16:1, 2-16:1) → H+ + CMP + cardiolipin (1-16:1, 2-18:1, 3-16:1, 4-16:1)  (mitochondrial membrane)
   Genes: CRD1

369. PG phospholipase C (1-16:1, 2-16:1), mitochondrial membrane (r_3099), EC 3.1.4.-
   H2O + phosphatidylglycerol (1-16:1, 2-16:1) → H+ + glycerol 3-phosphate + diglyceride (1-16:1, 2-16:1)  (mitochondrial membrane)
   Genes: PGC1

370. phosphatidylglycerolphosphate synthase (1-18:0, 2-16:1), mitochondrial membrane (r_2538), EC 2.7.8.5
   CDP-diacylglycerol (1-18:0, 2-16:1) + glycerol 3-phosphate → H+ + CMP + 3-(3-sn-phosphatidyl)-sn-glycerol 1-phosphate (1-18:0, 2-16:1)  (mitochondrial membrane)
   Genes: PGS1

371. PGP phosphatase (1-18:0, 2-16:1), mitochondrial membrane (r_2544), EC 3.1.3.27
   3-(3-sn-phosphatidyl)-sn-glycerol 1-phosphate (1-18:0, 2-16:1) + H2O → phosphate + phosphatidylglycerol (1-18:0, 2-16:1)  (mitochondrial membrane)
   Genes: GEP4

372. CL synthase (1-16:0, 2-16:1, 3-18:0, 4-16:1), mitochondrial membrane (r_2550), EC 2.7.8.41
   CDP-diacylglycerol (1-16:0, 2-16:1) + phosphatidylglycerol (1-18:0, 2-16:1) → H+ + CMP + cardiolipin (1-16:0, 2-16:1, 3-18:0, 4-16:1)  (mitochondrial membrane)
   Genes: CRD1

373. CL (1-16:0, 2-16:1, 3-18:0, 4-16:1) phospholipase (1-position), mitochondrial membrane (r_2586), EC 3.5.1.-
   H2O + cardiolipin (1-16:0, 2-16:1, 3-18:0, 4-16:1) → H+ + palmitate + monolysocardiolipin (2-16:1, 3-18:0, 4-16:1)  (mitochondrial membrane)
   Genes: CLD1

374. CL (1-16:0, 2-16:1, 3-18:0, 4-16:1) phospholipase (3-position), mitochondrial membrane (r_2603), EC 3.5.1.-
   H2O + cardiolipin (1-16:0, 2-16:1, 3-18:0, 4-16:1) → H+ + stearate + monolysocardiolipin (1-16:0, 2-16:1, 4-16:1)  (mitochondrial membrane)
   Genes: CLD1

375. CL synthase (1-16:1, 2-16:1, 3-18:0, 4-16:1), mitochondrial membrane (r_2556), EC 2.7.8.41
   CDP-diacylglycerol (1-16:1, 2-16:1) + phosphatidylglycerol (1-18:0, 2-16:1) → H+ + CMP + cardiolipin (1-16:1, 2-16:1, 3-18:0, 4-16:1)  (mitochondrial membrane)
   Genes: CRD1

376. CL synthase (1-18:0, 2-16:1, 3-18:0, 4-16:1), mitochondrial membrane (r_2562), EC 2.7.8.41
   CDP-diacylglycerol (1-18:0, 2-16:1) + phosphatidylglycerol (1-18:0, 2-16:1) → H+ + CMP + cardiolipin (1-18:0, 2-16:1, 3-18:0, 4-16:1)  (mitochondrial membrane)
   Genes: CRD1

377. CL (1-18:0, 2-16:1, 3-18:0, 4-16:1) phospholipase (1-position), mitochondrial membrane (r_2592), EC 3.5.1.-
   H2O + cardiolipin (1-18:0, 2-16:1, 3-18:0, 4-16:1) → H+ + monolysocardiolipin (2-16:1, 3-18:0, 4-16:1) + stearate  (mitochondrial membrane)
   Genes: CLD1

378. CL (1-18:0, 2-16:1, 3-18:0, 4-16:1) phospholipase (3-position), mitochondrial membrane (r_2609), EC 3.5.1.-
   H2O + cardiolipin (1-18:0, 2-16:1, 3-18:0, 4-16:1) → H+ + stearate + monolysocardiolipin (1-18:0, 2-16:1, 4-16:1)  (mitochondrial membrane)
   Genes: CLD1

379. CL synthase (1-18:1, 2-16:1, 3-18:0, 4-16:1), mitochondrial membrane (r_2568), EC 2.7.8.41
   CDP-diacylglycerol (1-18:1, 2-16:1) + phosphatidylglycerol (1-18:0, 2-16:1) → H+ + CMP + cardiolipin (1-18:1, 2-16:1, 3-18:0, 4-16:1)  (mitochondrial membrane)
   Genes: CRD1

380. CL synthase (1-16:0, 2-18:1, 3-18:0, 4-16:1), mitochondrial membrane (r_2574), EC 2.7.8.41
   CDP-diacylglycerol (1-16:0, 2-18:1) + phosphatidylglycerol (1-18:0, 2-16:1) → H+ + CMP + cardiolipin (1-16:0, 2-18:1, 3-18:0, 4-16:1)  (mitochondrial membrane)
   Genes: CRD1

381. CL (1-16:0, 2-18:1, 3-18:0, 4-16:1) phospholipase (1-position), mitochondrial membrane (r_2598), EC 3.5.1.-
   H2O + cardiolipin (1-16:0, 2-18:1, 3-18:0, 4-16:1) → H+ + palmitate + monolysocardiolipin (2-18:1, 3-18:0, 4-16:1)  (mitochondrial membrane)
   Genes: CLD1

382. CL (1-16:0, 2-18:1, 3-18:0, 4-16:1) phospholipase (3-position), mitochondrial membrane (r_2615), EC 3.5.1.-
   H2O + cardiolipin (1-16:0, 2-18:1, 3-18:0, 4-16:1) → H+ + stearate + monolysocardiolipin (1-16:0, 2-18:1, 4-16:1)  (mitochondrial membrane)
   Genes: CLD1

383. CL synthase (1-16:1, 2-18:1, 3-18:0, 4-16:1), mitochondrial membrane (r_2580), EC 2.7.8.41
   CDP-diacylglycerol (1-16:1, 2-18:1) + phosphatidylglycerol (1-18:0, 2-16:1) → H+ + CMP + cardiolipin (1-16:1, 2-18:1, 3-18:0, 4-16:1)  (mitochondrial membrane)
   Genes: CRD1

384. PG phospholipase C (1-18:0, 2-16:1), mitochondrial membrane (r_3100), EC 3.1.4.-
   H2O + phosphatidylglycerol (1-18:0, 2-16:1) → H+ + glycerol 3-phosphate + diglyceride (1-18:0, 2-16:1)  (mitochondrial membrane)
   Genes: PGC1

385. phosphatidylglycerolphosphate synthase (1-18:1, 2-16:1), mitochondrial membrane (r_2539), EC 2.7.8.5
   CDP-diacylglycerol (1-18:1, 2-16:1) + glycerol 3-phosphate → H+ + CMP + 3-(3-sn-phosphatidyl)-sn-glycerol 1-phosphate (1-18:1, 2-16:1)  (mitochondrial membrane)
   Genes: PGS1

386. PGP phosphatase (1-18:1, 2-16:1), mitochondrial membrane (r_2545), EC 3.1.3.27
   3-(3-sn-phosphatidyl)-sn-glycerol 1-phosphate (1-18:1, 2-16:1) + H2O → phosphate + phosphatidylglycerol (1-18:1, 2-16:1)  (mitochondrial membrane)
   Genes: GEP4

387. CL synthase (1-16:0, 2-16:1, 3-18:1, 4-16:1), mitochondrial membrane (r_2551), EC 2.7.8.41
   CDP-diacylglycerol (1-16:0, 2-16:1) + phosphatidylglycerol (1-18:1, 2-16:1) → H+ + CMP + cardiolipin (1-16:0, 2-16:1, 3-18:1, 4-16:1)  (mitochondrial membrane)
   Genes: CRD1

388. CL synthase (1-16:1, 2-16:1, 3-18:1, 4-16:1), mitochondrial membrane (r_2557), EC 2.7.8.41
   CDP-diacylglycerol (1-16:1, 2-16:1) + phosphatidylglycerol (1-18:1, 2-16:1) → H+ + CMP + cardiolipin (1-16:1, 2-16:1, 3-18:1, 4-16:1)  (mitochondrial membrane)
   Genes: CRD1

389. CL synthase (1-18:0, 2-16:1, 3-18:1, 4-16:1), mitochondrial membrane (r_2563), EC 2.7.8.41
   CDP-diacylglycerol (1-18:0, 2-16:1) + phosphatidylglycerol (1-18:1, 2-16:1) → H+ + CMP + cardiolipin (1-18:0, 2-16:1, 3-18:1, 4-16:1)  (mitochondrial membrane)
   Genes: CRD1

390. CL synthase (1-18:1, 2-16:1, 3-18:1, 4-16:1), mitochondrial membrane (r_2569), EC 2.7.8.41
   CDP-diacylglycerol (1-18:1, 2-16:1) + phosphatidylglycerol (1-18:1, 2-16:1) → H+ + CMP + cardiolipin (1-18:1, 2-16:1, 3-18:1, 4-16:1)  (mitochondrial membrane)
   Genes: CRD1

391. CL synthase (1-16:0, 2-18:1, 3-18:1, 4-16:1), mitochondrial membrane (r_2575), EC 2.7.8.41
   CDP-diacylglycerol (1-16:0, 2-18:1) + phosphatidylglycerol (1-18:1, 2-16:1) → H+ + CMP + cardiolipin (1-16:0, 2-18:1, 3-18:1, 4-16:1)  (mitochondrial membrane)
   Genes: CRD1

392. CL synthase (1-16:1, 2-18:1, 3-18:1, 4-16:1), mitochondrial membrane (r_2581), EC 2.7.8.41
   CDP-diacylglycerol (1-16:1, 2-18:1) + phosphatidylglycerol (1-18:1, 2-16:1) → H+ + CMP + cardiolipin (1-16:1, 2-18:1, 3-18:1, 4-16:1)  (mitochondrial membrane)
   Genes: CRD1

393. PG phospholipase C (1-18:1, 2-16:1), mitochondrial membrane (r_3101), EC 3.1.4.-
   H2O + phosphatidylglycerol (1-18:1, 2-16:1) → H+ + glycerol 3-phosphate + diglyceride (1-18:1, 2-16:1)  (mitochondrial membrane)
   Genes: PGC1

394. phosphatidylglycerolphosphate synthase (1-16:0, 2-18:1), mitochondrial membrane (r_2540), EC 2.7.8.5
   CDP-diacylglycerol (1-16:0, 2-18:1) + glycerol 3-phosphate → H+ + CMP + 3-(3-sn-phosphatidyl)-sn-glycerol 1-phosphate (1-16:0, 2-18:1)  (mitochondrial membrane)
   Genes: PGS1

395. PGP phosphatase (1-16:0, 2-18:1), mitochondrial membrane (r_2546), EC 3.1.3.27
   3-(3-sn-phosphatidyl)-sn-glycerol 1-phosphate (1-16:0, 2-18:1) + H2O → phosphate + phosphatidylglycerol (1-16:0, 2-18:1)  (mitochondrial membrane)
   Genes: GEP4

396. CL synthase (1-16:0, 2-16:1, 3-16:0, 4-18:1), mitochondrial membrane (r_2552), EC 2.7.8.41
   CDP-diacylglycerol (1-16:0, 2-16:1) + phosphatidylglycerol (1-16:0, 2-18:1) → H+ + CMP + cardiolipin (1-16:0, 2-16:1, 3-16:0, 4-18:1)  (mitochondrial membrane)
   Genes: CRD1

397. CL (1-16:0, 2-16:1, 3-16:0, 4-18:1) phospholipase (1-position), mitochondrial membrane (r_2588), EC 3.5.1.-
   H2O + cardiolipin (1-16:0, 2-16:1, 3-16:0, 4-18:1) → H+ + palmitate + monolysocardiolipin (2-16:1, 3-16:0, 4-18:1)  (mitochondrial membrane)
   Genes: CLD1

398. CL (1-16:0, 2-16:1, 3-16:0, 4-18:1) phospholipase (3-position), mitochondrial membrane (r_2604), EC 3.5.1.-
   H2O + cardiolipin (1-16:0, 2-16:1, 3-16:0, 4-18:1) → H+ + palmitate + monolysocardiolipin (1-16:0, 2-16:1, 4-18:1)  (mitochondrial membrane)
   Genes: CLD1

399. CL synthase (1-16:1, 2-16:1, 3-16:0, 4-18:1), mitochondrial membrane (r_2558), EC 2.7.8.41
   CDP-diacylglycerol (1-16:1, 2-16:1) + phosphatidylglycerol (1-16:0, 2-18:1) → H+ + CMP + cardiolipin (1-16:1, 2-16:1, 3-16:0, 4-18:1)  (mitochondrial membrane)
   Genes: CRD1

400. CL synthase (1-18:0, 2-16:1, 3-16:0, 4-18:1), mitochondrial membrane (r_2564), EC 2.7.8.41
   CDP-diacylglycerol (1-18:0, 2-16:1) + phosphatidylglycerol (1-16:0, 2-18:1) → H+ + CMP + cardiolipin (1-18:0, 2-16:1, 3-16:0, 4-18:1)  (mitochondrial membrane)
   Genes: CRD1

401. CL (1-18:0, 2-16:1, 3-16:0, 4-18:1) phospholipase (1-position), mitochondrial membrane (r_2594), EC 3.5.1.-
   H2O + cardiolipin (1-18:0, 2-16:1, 3-16:0, 4-18:1) → H+ + monolysocardiolipin (2-16:1, 3-16:0, 4-18:1) + stearate  (mitochondrial membrane)
   Genes: CLD1

402. CL (1-18:0, 2-16:1, 3-16:0, 4-18:1) phospholipase (3-position), mitochondrial membrane (r_2610), EC 3.5.1.-
   H2O + cardiolipin (1-18:0, 2-16:1, 3-16:0, 4-18:1) → H+ + palmitate + monolysocardiolipin (1-18:0, 2-16:1, 4-18:1)  (mitochondrial membrane)
   Genes: CLD1

403. CL synthase (1-18:1, 2-16:1, 3-16:0, 4-18:1), mitochondrial membrane (r_2570), EC 2.7.8.41
   CDP-diacylglycerol (1-18:1, 2-16:1) + phosphatidylglycerol (1-16:0, 2-18:1) → H+ + CMP + cardiolipin (1-18:1, 2-16:1, 3-16:0, 4-18:1)  (mitochondrial membrane)
   Genes: CRD1

404. CL synthase (1-16:0, 2-18:1, 3-16:0, 4-18:1), mitochondrial membrane (r_2576), EC 2.7.8.41
   CDP-diacylglycerol (1-16:0, 2-18:1) + phosphatidylglycerol (1-16:0, 2-18:1) → H+ + CMP + cardiolipin (1-16:0, 2-18:1, 3-16:0, 4-18:1)  (mitochondrial membrane)
   Genes: CRD1

405. CL (1-16:0, 2-18:1, 3-16:0, 4-18:1) phospholipase (1-position), mitochondrial membrane (r_2600), EC 3.5.1.-
   H2O + cardiolipin (1-16:0, 2-18:1, 3-16:0, 4-18:1) → H+ + palmitate + monolysocardiolipin (2-18:1, 3-16:0, 4-18:1)  (mitochondrial membrane)
   Genes: CLD1

406. CL (1-16:0, 2-18:1, 3-16:0, 4-18:1) phospholipase (3-position), mitochondrial membrane (r_2616), EC 3.5.1.-
   H2O + cardiolipin (1-16:0, 2-18:1, 3-16:0, 4-18:1) → H+ + palmitate + monolysocardiolipin (1-16:0, 2-18:1, 4-18:1)  (mitochondrial membrane)
   Genes: CLD1

407. CL synthase (1-16:1, 2-18:1, 3-16:0, 4-18:1), mitochondrial membrane (r_2582), EC 2.7.8.41
   CDP-diacylglycerol (1-16:1, 2-18:1) + phosphatidylglycerol (1-16:0, 2-18:1) → H+ + CMP + cardiolipin (1-16:1, 2-18:1, 3-16:0, 4-18:1)  (mitochondrial membrane)
   Genes: CRD1

408. PG phospholipase C (1-16:0, 2-18:1), mitochondrial membrane (r_3102), EC 3.1.4.-
   H2O + phosphatidylglycerol (1-16:0, 2-18:1) → H+ + glycerol 3-phosphate + diglyceride (1-16:0, 2-18:1)  (mitochondrial membrane)
   Genes: PGC1

409. phosphatidylglycerolphosphate synthase (1-16:1, 2-18:1), mitochondrial membrane (r_2541), EC 2.7.8.5
   CDP-diacylglycerol (1-16:1, 2-18:1) + glycerol 3-phosphate → H+ + CMP + 3-(3-sn-phosphatidyl)-sn-glycerol 1-phosphate (1-16:1, 2-18:1)  (mitochondrial membrane)
   Genes: PGS1

410. PGP phosphatase (1-16:1, 2-18:1), mitochondrial membrane (r_2547), EC 3.1.3.27
   3-(3-sn-phosphatidyl)-sn-glycerol 1-phosphate (1-16:1, 2-18:1) + H2O → phosphate + phosphatidylglycerol (1-16:1, 2-18:1)  (mitochondrial membrane)
   Genes: GEP4

411. CL synthase (1-16:0, 2-16:1, 3-16:1, 4-18:1), mitochondrial membrane (r_2553), EC 2.7.8.41
   CDP-diacylglycerol (1-16:0, 2-16:1) + phosphatidylglycerol (1-16:1, 2-18:1) → H+ + CMP + cardiolipin (1-16:0, 2-16:1, 3-16:1, 4-18:1)  (mitochondrial membrane)
   Genes: CRD1

412. CL synthase (1-16:1, 2-16:1, 3-16:1, 4-18:1), mitochondrial membrane (r_2559), EC 2.7.8.41
   CDP-diacylglycerol (1-16:1, 2-16:1) + phosphatidylglycerol (1-16:1, 2-18:1) → H+ + CMP + cardiolipin (1-16:1, 2-16:1, 3-16:1, 4-18:1)  (mitochondrial membrane)
   Genes: CRD1

413. CL synthase (1-18:0, 2-16:1, 3-16:1, 4-18:1), mitochondrial membrane (r_2565), EC 2.7.8.41
   CDP-diacylglycerol (1-18:0, 2-16:1) + phosphatidylglycerol (1-16:1, 2-18:1) → H+ + CMP + cardiolipin (1-18:0, 2-16:1, 3-16:1, 4-18:1)  (mitochondrial membrane)
   Genes: CRD1

414. CL synthase (1-18:1, 2-16:1, 3-16:1, 4-18:1), mitochondrial membrane (r_2571), EC 2.7.8.41
   CDP-diacylglycerol (1-18:1, 2-16:1) + phosphatidylglycerol (1-16:1, 2-18:1) → H+ + CMP + cardiolipin (1-18:1, 2-16:1, 3-16:1, 4-18:1)  (mitochondrial membrane)
   Genes: CRD1

415. CL synthase (1-16:0, 2-18:1, 3-16:1, 4-18:1), mitochondrial membrane (r_2577), EC 2.7.8.41
   CDP-diacylglycerol (1-16:0, 2-18:1) + phosphatidylglycerol (1-16:1, 2-18:1) → H+ + CMP + cardiolipin (1-16:0, 2-18:1, 3-16:1, 4-18:1)  (mitochondrial membrane)
   Genes: CRD1

416. CL synthase (1-16:1, 2-18:1, 3-16:1, 4-18:1), mitochondrial membrane (r_2583), EC 2.7.8.41
   CDP-diacylglycerol (1-16:1, 2-18:1) + phosphatidylglycerol (1-16:1, 2-18:1) → H+ + CMP + cardiolipin (1-16:1, 2-18:1, 3-16:1, 4-18:1)  (mitochondrial membrane)
   Genes: CRD1

417. PG phospholipase C (1-16:1, 2-18:1), mitochondrial membrane (r_3103), EC 3.1.4.-
   H2O + phosphatidylglycerol (1-16:1, 2-18:1) → H+ + glycerol 3-phosphate + diglyceride (1-16:1, 2-18:1)  (mitochondrial membrane)
   Genes: PGC1

418. CDP-diacylglycerol synthase (1-16:1, 2-16:1), mitochondrial membrane (r_2441), EC 2.7.7.41
   CTP + H+ + phosphatidate (1-16:1, 2-16:1) ⇌ diphosphate + CDP-diacylglycerol (1-16:1, 2-16:1)  (mitochondrial membrane)
   Genes: CDS1

419. CDP-diacylglycerol synthase (1-18:0, 2-16:1), mitochondrial membrane (r_2442), EC 2.7.7.41
   CTP + H+ + phosphatidate (1-18:0, 2-16:1) ⇌ diphosphate + CDP-diacylglycerol (1-18:0, 2-16:1)  (mitochondrial membrane)
   Genes: CDS1

420. CDP-diacylglycerol synthase (1-18:1, 2-16:1), mitochondrial membrane (r_2443), EC 2.7.7.41
   CTP + H+ + phosphatidate (1-18:1, 2-16:1) ⇌ diphosphate + CDP-diacylglycerol (1-18:1, 2-16:1)  (mitochondrial membrane)
   Genes: CDS1

421. CDP-diacylglycerol synthase (1-16:0, 2-18:1), mitochondrial membrane (r_2444), EC 2.7.7.41
   CTP + H+ + phosphatidate (1-16:0, 2-18:1) ⇌ diphosphate + CDP-diacylglycerol (1-16:0, 2-18:1)  (mitochondrial membrane)
   Genes: CDS1

422. CDP-diacylglycerol synthase (1-16:1, 2-18:1), mitochondrial membrane (r_2445), EC 2.7.7.41
   CTP + H+ + phosphatidate (1-16:1, 2-18:1) ⇌ diphosphate + CDP-diacylglycerol (1-16:1, 2-18:1)  (mitochondrial membrane)
   Genes: CDS1

423. PS decarboxylase (1-16:0, 2-16:1), mitochondrial membrane (r_2464), EC 4.1.1.65
   H+ + phosphatidyl-L-serine (1-16:0, 2-16:1) → CO2 + phosphatidylethanolamine (1-16:0, 2-16:1)  (mitochondrial membrane)
   Genes: PSD1

424. PS decarboxylase (1-16:1, 2-16:1), mitochondrial membrane (r_2465), EC 4.1.1.65
   H+ + phosphatidyl-L-serine (1-16:1, 2-16:1) → CO2 + phosphatidylethanolamine (1-16:1, 2-16:1)  (mitochondrial membrane)
   Genes: PSD1

425. PS decarboxylase (1-18:0, 2-16:1), mitochondrial membrane (r_2466), EC 4.1.1.65
   H+ + phosphatidyl-L-serine (1-18:0, 2-16:1) → CO2 + phosphatidylethanolamine (1-18:0, 2-16:1)  (mitochondrial membrane)
   Genes: PSD1

426. PS decarboxylase (1-18:1, 2-16:1), mitochondrial membrane (r_2467), EC 4.1.1.65
   H+ + phosphatidyl-L-serine (1-18:1, 2-16:1) → CO2 + phosphatidylethanolamine (1-18:1, 2-16:1)  (mitochondrial membrane)
   Genes: PSD1

427. PS decarboxylase (1-16:0, 2-18:1), mitochondrial membrane (r_2468), EC 4.1.1.65
   H+ + phosphatidyl-L-serine (1-16:0, 2-18:1) → CO2 + phosphatidylethanolamine (1-16:0, 2-18:1)  (mitochondrial membrane)
   Genes: PSD1

428. PS decarboxylase (1-16:1, 2-18:1), mitochondrial membrane (r_2469), EC 4.1.1.65
   H+ + phosphatidyl-L-serine (1-16:1, 2-18:1) → CO2 + phosphatidylethanolamine (1-16:1, 2-18:1)  (mitochondrial membrane)
   Genes: PSD1

429. PS decarboxylase (1-18:0, 2-18:1), mitochondrial membrane (r_2470), EC 4.1.1.65
   H+ + phosphatidyl-L-serine (1-18:0, 2-18:1) → CO2 + phosphatidylethanolamine (1-18:0, 2-18:1)  (mitochondrial membrane)
   Genes: PSD1

430. PS decarboxylase (1-18:1, 2-18:1), mitochondrial membrane (r_2471), EC 4.1.1.65
   H+ + phosphatidyl-L-serine (1-18:1, 2-18:1) → CO2 + phosphatidylethanolamine (1-18:1, 2-18:1)  (mitochondrial membrane)
   Genes: PSD1

431. PS decarboxylase (1-16:0, 2-16:1), Golgi membrane (r_2472), EC 4.1.1.65
   phosphatidyl-L-serine (1-16:0, 2-16:1) + H+ → CO2 + phosphatidylethanolamine (1-16:0, 2-16:1)  (Golgi membrane)
   Genes: PSD2

432. PS decarboxylase (1-16:1, 2-16:1), Golgi membrane (r_2473), EC 4.1.1.65
   H+ + phosphatidyl-L-serine (1-16:1, 2-16:1) → CO2 + phosphatidylethanolamine (1-16:1, 2-16:1)  (Golgi membrane)
   Genes: PSD2

433. PS decarboxylase (1-18:0, 2-16:1), Golgi membrane (r_2474), EC 4.1.1.65
   H+ + phosphatidyl-L-serine (1-18:0, 2-16:1) → CO2 + phosphatidylethanolamine (1-18:0, 2-16:1)  (Golgi membrane)
   Genes: PSD2

434. PS decarboxylase (1-18:1, 2-16:1), Golgi membrane (r_2475), EC 4.1.1.65
   H+ + phosphatidyl-L-serine (1-18:1, 2-16:1) → CO2 + phosphatidylethanolamine (1-18:1, 2-16:1)  (Golgi membrane)
   Genes: PSD2